Organism: Rattus norvegicus
Category: Metabolic

Summary
A triglyceride (TG, triacylglycerol, TAG, or triacylglyceride) is an ester derived from glycerol and three fatty acids. Triglycerides are the main constituents of body fat in humans and other animals, as well as vegetable fat. They are also present in the blood to enable the bidirectional transference of adipose fat and blood glucose from the liver, and are a major component of human skin oils (Wikipedia). De novo biosynthesis of triglycerides is also known as the phosphatidic acid pathway, and it is mainly associated with the liver and adipose tissue. All membrane-localized enzymes are coloured dark green in the image. First, dihydroxyacetone phosphate (or glycerone phosphate) from glycolysis is used by the cytosolic enzyme glycerol-3-phosphate dehydrogenase [NAD(+)] to synthesize sn-glycerol 3-phosphate. Second, the mitochondrial outer membrane enzyme glycerol-3-phosphate acyltransferase esterifies an acyl-group to the sn-1 position of sn-glycerol 3-phosphate to form 1-acyl-sn-glycerol 3-phosphate (lysophosphatidic acid or LPA). The next three steps are localized to the endoplasmic reticulum membrane. The enzyme 1-acyl-sn-glycerol-3-phosphate acyltransferase converts LPA into phosphatidic acid (1,2-diacyl-sn-glycerol 3-phosphate) by esterifying an acyl-group to the sn-2 position of the glycerol backbone. Next, magnesium-dependent phosphatidate phosphatase catalyzes the conversion of phosphatidic acid into diacylglycerol. Last, the enzyme diacylglycerol O-acyltransferase synthesizes triacylglycerol from diacylglycerol and a fatty acyl-CoA.

Proteins
Glycerol-3-phosphate dehydrogenase [NAD(+)] (Gpd1l, D3ZAP9); Glycerol-3-phosphate acyltransferase 2, mitochondrial (Gpat2, D3ZI76); 1-acylglycerol-3-phosphate O-acyltransferase 1; Lipin 2; Diacylglycerol O-acyltransferase 1 (Dgat1, Q9ERM3)

Metabolites
Coenzyme A; DG(14:1(9Z)/20:3(5Z,8Z,11Z)/0:0); Dihydroxyacetone phosphate; Docosanoyl-CoA; Glycerol 3-phosphate; Hydrogen Ion; LPA(14:1(9Z)/0:0); Meadoyl-CoA; Myristoleoyl-CoA; NAD; NADH; PA(14:1(9Z)/20:3(5Z,8Z,11Z)); Phosphate; TG(14:1(9Z)/20:3(5Z,8Z,11Z)/22:0); Water

Reactions and transport
1. NADH + Dihydroxyacetone phosphate + Hydrogen Ion => NAD + Glycerol 3-phosphate; catalyst: Glycerol-3-phosphate dehydrogenase [NAD(+)], cytoplasmic (Gpd1l)
2. Myristoleoyl-CoA + Glycerol 3-phosphate => Coenzyme A + LPA(14:1(9Z)/0:0); catalyst: Glycerol-3-phosphate acyltransferase 2, mitochondrial (Gpat2)
3. Transport: LPA(14:1(9Z)/0:0) [Mitochondrial Outer Membrane] => LPA(14:1(9Z)/0:0) [Endoplasmic Reticulum Membrane]
4. Meadoyl-CoA + LPA(14:1(9Z)/0:0) => Coenzyme A + PA(14:1(9Z)/20:3(5Z,8Z,11Z)); catalyst: 1-acylglycerol-3-phosphate O-acyltransferase 1
5. Water + PA(14:1(9Z)/20:3(5Z,8Z,11Z)) => DG(14:1(9Z)/20:3(5Z,8Z,11Z)/0:0) + Phosphate; catalyst: Lipin 2
6. DG(14:1(9Z)/20:3(5Z,8Z,11Z)/0:0) + Docosanoyl-CoA => Coenzyme A + TG(14:1(9Z)/20:3(5Z,8Z,11Z)/22:0); catalyst: Diacylglycerol O-acyltransferase (Dgat1)

Linked pathways
Glycolysis via Dihydroxyacetone phosphate

Pathway: De Novo Triacylglycerol Biosynthesis TG(14:1(9Z)/20:3(5Z,8Z,11Z)/22:0) (SMP0088656, PW089675)